One subsystem of iCBI665 (debolina27/UCYN-A-symbiosis-metabolic-modeling), a genome-scale metabolic model of an organism or community that the file does not name: 5 reactions and 4 genes.
The model file names no subsystems; reactions are grouped by the subsystem or pathway that their identifiers have in BiGG, VMH, KEGG or MetaCyc, so a group may be only a fragment of its pathway.

1. NAD-dependent threonine 4-phosphate dehydrogenase, EC 1.1.1.262
   4-(Phosphonooxy)-threonine + NAD => 2-Amino-3-oxo-4-phosphonooxybutyrate + H+ + NADH  (cytosol)
   Genes: UCYN_06030

2. D-erythrose 4-phosphate:NAD+ oxidoreductase, EC 1.2.1.72
   D-Erythrose4-phosphate + NAD + H2O <=> 4-Phosphoerythronate + 2 H+ + NADH  (cytosol)
   Genes: UCYN_00240

3. Pyridoxamine-5'-phosphate:oxygen oxidoreductase (deaminating), EC 1.4.3.5
   Pyridoxamine phosphate + H2O + O2 => H2O2 + Pyridoxal phosphate + NH3  (cytosol)
   Genes: UCYN_05900

4. Pyridoxine 5-phosphate:oxygen oxidoreductase (deaminating), EC 1.4.3.5
   O2 + Pyridoxine phosphate <=> Pyridoxal phosphate + H2O2 + H+  (cytosol)
   Genes: UCYN_05900

5. pyridoxine 5'-phosphate synthase, EC 2.6.99.2
   1-deoxy-D-xylulose5-phosphate + 3-Amino-2-oxopropyl phosphate <=> Phosphate + Pyridoxine phosphate + 2 H2O + 2 H+  (cytosol)
   Genes: UCYN_12070

Subsystem: Vitamin B6 metabolism